Transport, extracellular in an organism or community that the file does not name
Subsystem of SRR9206330.asm1 (Gibbons-Lab/2021_microbiome_course_data), a genome-scale metabolic model of an organism or community that the file does not name. It holds 34 reactions and 22 genes.
The model file names no subsystems; reactions are grouped by the subsystem or pathway that their identifiers have in BiGG, VMH, KEGG or MetaCyc, so a group may be only a fragment of its pathway.

1. Acetaldehyde reversible transport
   Acetaldehyde [extracellular space] <=> Acetaldehyde [cytosol]
   Genes: none (spontaneous)

2. Transport of N-Acetyl-L-Glutamate, Diffusion
   N-Acetyl-L-glutamate [cytosol] <=> N-Acetyl-L-glutamate [extracellular space]

3. Alanine-Sodium symporter
   L-Alanine [extracellular space] + Sodium [extracellular space] => L-Alanine [cytosol] + Sodium [cytosol]
   Genes: k141_57_122

4. L-asparagine transport in via sodium symport
   L-Asparagine [extracellular space] + Sodium [extracellular space] => L-Asparagine [cytosol] + Sodium [cytosol]
   Genes: k141_57_122

5. Benzoate transport (diffusion)
   Benzoate [extracellular space] <=> Benzoate [cytosol]
   Genes: none (spontaneous)

6. CAATPS
   ATP [cytosol] + 2 Calcium [cytosol] + H2O [cytosol] => ADP [cytosol] + 2 Calcium [extracellular space] + H+ [extracellular space] + Phosphate [cytosol]
   Genes: k141_212_41

7. CO2 transporter via diffusion
   CO2 [extracellular space] <=> CO2 [cytosol]
   Genes: k141_158_2 (can also be spontaneous)

8. Deoxyribose transport via ABC system
   ATP [cytosol] + Deoxyribose [extracellular space] + H2O [cytosol] => ADP [cytosol] + Deoxyribose [cytosol] + H+ [cytosol] + Phosphate [cytosol]
   Genes: k141_57_18

9. Ethanolamine transport via diffusion  extracellular
   Ethanolamine [extracellular space] <=> Ethanolamine [cytosol]

10. Iron  II  transport
   Fe2+ [extracellular space] => Fe2+ [cytosol]
   Genes: k141_0_2 or k141_40_30 or k141_57_35

11. Glycoaldehydye reversible transport
   Glycolaldehyde [extracellular space] <=> Glycolaldehyde [cytosol]

12. D-glucose transport in via proton symport
   D-Glucose [extracellular space] + H+ [extracellular space] => D-Glucose [cytosol] + H+ [cytosol]
   Genes: k141_239_136 or k141_277_5

13. Glyceraldehyde facilitated diffusion
   D-Glyceraldehyde [extracellular space] <=> D-Glyceraldehyde [cytosol]
   Genes: k141_158_2

14. Glycolate transport via diffusion
   Glycolate [extracellular space] <=> Glycolate [cytosol]

15. Glycerol transport via channel
   Glycerol [cytosol] <=> Glycerol [extracellular space]
   Genes: k141_158_2

16. Glycine transport via sodium symport
   Glycine [extracellular space] + Sodium [extracellular space] => Glycine [cytosol] + Sodium [cytosol]
   Genes: k141_57_122

17. Guanine transport
   Guanine [extracellular space] <=> Guanine [cytosol]
   Genes: k141_24_2

18. H2O transport via diffusion
   H2O [extracellular space] <=> H2O [cytosol]
   Genes: k141_158_2 or k141_239_136 (can also be spontaneous)

19. Potassium reversible transport  via proton symport
   H+ [extracellular space] + Potassium [extracellular space] => H+ [cytosol] + Potassium [cytosol]
   Genes: k141_297_21

20. Lactose transport via proton symport
   H+ [extracellular space] + Lactose [extracellular space] => H+ [cytosol] + Lactose [cytosol]

21. D mannose transport in via proton symport
   H+ [extracellular space] + D-Mannose [extracellular space] => H+ [cytosol] + D-Mannose [cytosol]
   Genes: k141_64_23

22. Sodium transport (uniport)
   Sodium [extracellular space] => Sodium [cytosol]
   Genes: k141_239_136

23. Sodium proton antiporter  HNA is 11
   H+ [extracellular space] + Sodium [cytosol] => H+ [cytosol] + Sodium [extracellular space]
   Genes: k141_146_82 or k141_239_22 or k141_297_65 or k141_75_156

24. Ammonia reversible transport
   Ammonium [extracellular space] <=> Ammonium [cytosol]
   Genes: k141_19_54

25. NO transport (diffusion)
   Nitric oxide [extracellular space] <=> Nitric oxide [cytosol]

26. Octadecenoate  n C181  transport in via uniport
   Octadecenoate (n-C18:1) [extracellular space] <=> Octadecenoate (n-C18:1) [cytosol]

27. Heme transport
   Protoheme [extracellular space] <=> Protoheme [cytosol]

28. Pyridoxine transport via diffusion
   Pyridoxine [extracellular space] <=> Pyridoxine [cytosol]

29. Spermidine transport in via proton antiport
   H+ [extracellular space] + Spermidine [cytosol] => H+ [cytosol] + Spermidine [extracellular space]
   Genes: k141_277_5

30. Succinate transport via proton symport
   H+ [extracellular space] + Succinate [extracellular space] => H+ [cytosol] + Succinate [cytosol]
   Genes: k141_109_4

31. Thymine reversible transport via facilated diffusion
   Thymine [extracellular space] <=> Thymine [cytosol]
   Genes: k141_24_2

32. Uracil transport via facilated diffusion
   Uracil [extracellular space] <=> Uracil [cytosol]
   Genes: k141_146_83 or k141_24_2

33. Urea transport via facilitate diffusion
   Urea [extracellular space] <=> Urea [cytosol]
   Genes: k141_158_2 or k141_239_136 or k141_94_66

34. D xylose reversible transport
   D-Xylose [extracellular space] <=> D-Xylose [cytosol]
   Genes: k141_127_30 or k141_56_12